Phenylobacterium-zucineum (paromita98/RECONSTRUCTION-OF-GENOME-SCALE-METABOLIC-MODEL): arsenate detoxification I
Organism: Phenylobacterium zucineum
3 reactions and 10 genes.

1. ATP phosphohydrolase (protein-secreting) (rxn00062_c0), EC 7.1.2.2, 3.6.3.14
   H2O + ATP → H+ + ADP + Phosphate  (cytosol)
   Genes: NC_011144_1_237959_239488 or NC_011144_1_3634554_3633058 or NC_011144_1_531468_532214 or NC_011144_1_542018_540570

2. phosphate-transporting ATPase (rxn05145_c0), EC 7.3.2.1, 3.6.3.27
   H2O [cytosol] + ATP [cytosol] + Phosphate [extracellular space] → H+ [cytosol] + ADP [cytosol] + 2 Phosphate [cytosol]
   Genes: NC_011144_1_3621700_3622704 or NC_011144_1_531468_532214

3. ATP phosphohydrolase (ferric-ion-transporting) (rxn05195_c0), EC 3.6.3.30, 7.2.2.e
   H2O [cytosol] + ATP [cytosol] + fe3 [extracellular space] → H+ [cytosol] + fe3 [cytosol] + ADP [cytosol] + Phosphate [cytosol]
   Genes: NC_011143_1_252231_249802 or NC_011144_1_1388276_1387323 or NC_011144_1_2014575_2012602 or NC_011144_1_209053_210864 or NC_011144_1_2162776_2161064

Genes: NC_011144_1_237959_239488, NC_011144_1_3634554_3633058, NC_011144_1_531468_532214, NC_011144_1_542018_540570, NC_011144_1_3621700_3622704, NC_011143_1_252231_249802, NC_011144_1_1388276_1387323, NC_011144_1_2014575_2012602, NC_011144_1_209053_210864, NC_011144_1_2162776_2161064